Cholesterol metabolism in Escherichia coli EC1734
Subsystem of AGORA2 Escherichia coli EC1734, a genome-scale metabolic model of Escherichia coli EC1734, version 2.01. It holds 5 reactions and 6 genes.

1. Dimethylallyltranstransferase, EC 2.5.1.1
   Dimethylallyl diphosphate + Isopentenyl diphosphate -> Geranyl diphosphate + Diphosphate  (cytosol)
   Genes: unknown genes and (WP_000347215.1 or ECEC1734_RS22440) and (ECEC1734_RS06115 or WP_001047341.1)

2. Geranyltranstransferase, EC 2.5.1.10
   Geranyl diphosphate + Isopentenyl diphosphate -> Farnesyl diphosphate + Diphosphate  (cytosol)
   Genes: ((WP_000347215.1 or ECEC1734_RS22440) and (ECEC1734_RS06115 or WP_001047341.1) and unknown genes or (ECEC1734_RS22440 or WP_000347215.1)

3. Farnesyltranstransferase, EC 2.5.1.29
   Farnesyl diphosphate + Isopentenyl diphosphate -> 2-trans,6-trans,10-trans-geranylgeranyl diphosphate(3-) + Diphosphate  (cytosol)
   Genes: WP_001047341.1 or ECEC1734_RS06115

4. Farnesyltranstransferase (Trans, Trans, Cis-Geranylgeranyl Diphosphate-Generating), EC 2.5.1.-
   Farnesyl diphosphate + Isopentenyl diphosphate -> Diphosphate + trans,trans,cis-Geranylgeranyl diphosphate  (cytosol)
   Genes: ECEC1734_RS23855

5. Squalene epoxidase (nad[c])
   H+ + NADH + O2 + squalene -> (S)-2,3-epoxysqualene + H2O + NAD+  (cytosol)
   Genes: WP_000649829.1